One subsystem of SRR9275559.asm1 (Gibbons-Lab/2021_microbiome_course_data), a genome-scale metabolic model of an organism or community that the file does not name: 20 reactions.
The model file names no subsystems; reactions are grouped by the subsystem or pathway that their identifiers have in BiGG, VMH, KEGG or MetaCyc, so a group may be only a fragment of its pathway.

- 2,5-diketo-D-gluconate [extracellular space] <-> 2,5-diketo-D-gluconate [periplasm]. 2 5 diketo D gluconate transport via diffusion  extracellular to periplasm, no gene assigned.
- 2-Dehydro-D-gluconate [extracellular space] <-> 2-Dehydro-D-gluconate [periplasm]. Ketogluconate transport via diffusion  extracellular to periplasm, no gene assigned.
- 3-Oxoadipate [extracellular space] <-> 3-Oxoadipate [periplasm]. 3OXOADPt LPAREN ex RPAREN, no gene assigned.
- 4-Hydroxybenzoate [extracellular space] <-> 4-Hydroxybenzoate [periplasm]. 4-Hydroxybenzoate transport (extracellular), no gene assigned.
- Beta Alaninamide [extracellular space] <-> Beta Alaninamide [periplasm]. Beta Alaninamide transport via diffusion  extracellular to periplasm, no gene assigned.
- Benzyl alcohol [periplasm] <-> Benzyl alcohol [extracellular space]. Benzyl alcohol transport via diffusion (extraorganism to periplasm), no gene assigned.
- Carbon monoxide [extracellular space] <-> Carbon monoxide [periplasm]. Co transport via diffusion (extracellular to periplasm), spontaneous (no gene).
- Creatine cytosol [extracellular space] <-> Creatine cytosol [periplasm]. Creatine transport via diffusion  extracellular to periplasm, no gene assigned.
- Creatinine [extracellular space] <-> Creatinine [periplasm]. Creatinine transport via diffusion  extracellular to periplasm, no gene assigned.
- Fe(III)dicitrate [extracellular space] + H+ [periplasm] -> Fe(III)dicitrate [periplasm] + H+ [cytosol]. Ferric-dicitrate transport via ton system (extracellular), no gene assigned.
- Fe-enterobactin [extracellular space] + H+ [periplasm] -> Fe-enterobactin [periplasm] + H+ [cytosol]. Fe-enterobactin transport via ton system (extracellular), no gene assigned.
- Glutarate [extracellular space] <-> Glutarate [periplasm]. Glutarate transport via diffusion  extracellular to periplasm, no gene assigned.
- Bicarbonate [extracellular space] <-> Bicarbonate [periplasm]. Bicarbonate transport via diffusion (extracellular to periplasm), no gene assigned.
- Indole 3 acetate [periplasm] <-> Indole 3 acetate [extracellular space]. Indole 3 acetate transport  exterior, no gene assigned.
- Maltohexaose [extracellular space] -> Maltohexaose [periplasm]. Maltohexaose transport via diffusion (extracellular to periplasm) irreversible, no gene assigned.
- Maltose [extracellular space] -> Maltose [periplasm]. MaltoseMaltotriose transport via diffusion (extracellular to periplasm) irreversible, no gene assigned.
- Phenylethyl alcohol [extracellular space] <-> Phenylethyl alcohol [periplasm]. Phenylethanol transport difusion, no gene assigned.
- 3 hydroxy 5Z 8Z tetradecedienic acid [periplasm] <-> 3 hydroxy 5Z 8Z tetradecedienic acid [extracellular space]. R 3 Hydroxy acid transport diffusion C142  extracellularperiplasm, no gene assigned.
- H+ [periplasm] + Salmochelin-S4-Fe-III [extracellular space] -> H+ [cytosol] + Salmochelin-S4-Fe-III [periplasm]. Salmochelin S4 Fe III transport via ton system extracellular, no gene assigned.
- 2 4 6 Trinitrotoluene [extracellular space] -> 2 4 6 Trinitrotoluene [periplasm]. Trinitrotoluene transport via diffusion  extracellular to periplasm  irreversible, no gene assigned.

Subsystem: Transport, Outer Membrane